allantoin degradation to ureidoglycolate II (ammonia producing) in an organism or community that the file does not name
Subsystem of R_gnavus (DriesClose/Validation-PaRMMoSaHN), a genome-scale metabolic model of an organism or community that the file does not name. It holds 3 reactions and 2 genes.

1. Allantoin amidohydrolase (rxn01748_c0), EC 3.5.2.5
   H2O + Allantoin → Allantoate  (cytosol)
   Genes: BPNJPA_00520 or BPNJPA_03360

2. Allantoin amidohydrolase (rxn15333_c0), EC 3.5.2.5
   H2O + (R)-Allantoin → Allantoate  (cytosol)
   Genes: BPNJPA_00520 or BPNJPA_03360

3. (S)(+)-Allantoin amidohydrolase (rxn15334_c0), EC 3.5.2.5
   H2O + (S)-(+)-allantoin → Allantoate  (cytosol)
   Genes: BPNJPA_00520 or BPNJPA_03360

Genes: BPNJPA_00520, BPNJPA_03360